filtered-Reactions.tbl (DriesClose/Validation-PaRMMoSaHN): fatty acid biosynthesis initiation (type I)
Organism: an organism or community that the file does not name
35 reactions and 9 genes.

- ATP + Acetyl-CoA + H2CO3 => Phosphate + H+ + ADP + Malonyl-CoA in the cytosol. Acetyl-CoA:carbon-dioxide ligase (ADP-forming) (EC 6.4.1.2), encoded by KDHFCO_09220 and KDHFCO_09225.
- Malonyl-CoA + ACP => CoA + Malonyl-acyl-carrierprotein- in the cytosol. Malonyl-CoA:[acyl-carrier-protein] S-malonyltransferase (EC 2.3.1.39), encoded by KDHFCO_09255 or KDHFCO_09475.
- H+ + Octanoyl-ACP + Malonyl-acyl-carrierprotein- => CO2 + 3-oxodecanoyl-acp + ACP in the cytosol. Octanoyl-[acyl-carrier protein]:malonyl-[acyl-carrier-protein] C-acyltransferase (decarboxylating) (EC 2.3.1.180), encoded by KDHFCO_09245 or KDHFCO_09265 or KDHFCO_09475.
- H+ + NADPH + 3-oxodecanoyl-acp => NADP + (R)-3-Hydroxydecanoyl-[acyl-carrier protein] in the cytosol. (3R)-3-Hydroxydecanoyl-[acyl-carrier-protein]:NADP+ oxidoreductase (EC 2.3.1.86), encoded by KDHFCO_09475.
- (R)-3-Hydroxydecanoyl-[acyl-carrier protein] <=> H2O + (2E)-Decenoyl-[acp] in the cytosol. (3R)-3-Hydroxybutanoyl-[acyl-carrier-protein] hydro-lyase (EC 4.2.1.59, 4.2.1.58, 4.2.1.60, 4.2.1.61), encoded by KDHFCO_02870 or KDHFCO_09235 or KDHFCO_09475.
- H+ + NADH + (2E)-Decenoyl-[acp] => NAD + Decanoyl-ACP in the cytosol. Decanoyl-[acyl-carrier protein]:malonyl-CoA C-acyltransferase(decarboxylating, oxoacyl- and enoyl-reducing) (EC 1.3.1.9), encoded by KDHFCO_02875 or KDHFCO_09475.
- H+ + Decanoyl-ACP + Malonyl-acyl-carrierprotein- => CO2 + 3-oxododecanoyl-acp + ACP in the cytosol. Decanoyl-[acyl-carrier protein]:malonyl-[acyl-carrier-protein] C-acyltransferase (decarboxylating) (EC 2.3.1.180), encoded by KDHFCO_09245 or KDHFCO_09265 or KDHFCO_09475.
- NADP + D-3-Hydroxydodecanoyl-[acp] <=> H+ + NADPH + 3-oxododecanoyl-acp in the cytosol. (3R)-3-Hydroxydodecanoyl-[acyl-carrier-protein]:NADP+ oxidoreductase (EC 2.3.1.86), encoded by KDHFCO_09475.
- Acetyl-CoA + ACP <=> CoA + Acetyl-ACP in the cytosol. acetyl-CoA:[acyl-carrier-protein] S-acetyltransferase (EC 2.3.1.180), encoded by KDHFCO_09265 or KDHFCO_09475.
- H+ + Malonyl-acyl-carrierprotein- + Acetyl-ACP => CO2 + Acetoacetyl-ACP + ACP in the cytosol. Acyl-[acyl-carrier-protein]:malonyl-[acyl-carrier-protein] C-acyltransferase (decarboxylating) (EC 2.3.1.180), encoded by KDHFCO_09245 or KDHFCO_09265 or KDHFCO_09475.
- NADP + (R)-3-Hydroxybutanoyl-[acyl-carrier protein] <=> H+ + NADPH + Acetoacetyl-ACP in the cytosol. (3R)-3-Hydroxybutanoyl-[acyl-carrier protein]:NADP+ oxidoreductase (EC 2.3.1.86), encoded by KDHFCO_09475.
- H+ + NADPH + (2E)-Decenoyl-[acp] => NADP + Decanoyl-ACP in the cytosol. Decanoyl-[acyl-carrier protein]:malonyl-CoA C-acyltransferase(decarboxylating, oxoacyl- and enoyl-reducing and thioester-hydrolysing) (EC 1.3.1.39, 1.3.1.10), encoded by KDHFCO_02875 or KDHFCO_09475.
- H+ + Myristoyl-ACP + Malonyl-acyl-carrierprotein- => CO2 + 3-oxohexadecanoyl-acp + ACP in the cytosol. Tetradecanoyl-[acyl-carrier protein]:malonyl-[acyl-carrier-protein] C-acyltransferase (decarboxylating) (EC 2.3.1.180), encoded by KDHFCO_09245 or KDHFCO_09265 or KDHFCO_09475.
- NADP + R-3-hydroxypalmitoyl-acyl-carrierprotein- <=> H+ + NADPH + 3-oxohexadecanoyl-acp in the cytosol. (3R)-3-Hydroxypalmitoyl-[acyl-carrier-protein]:NADP+ oxidoreductase (EC 2.3.1.86), encoded by KDHFCO_09475.
- H+ + Dodecanoyl-ACP + Malonyl-acyl-carrierprotein- => CO2 + 3-oxotetradecanoyl-acp + ACP in the cytosol. dodecanoyl-[acyl-carrier-protein]:malonyl-[acyl-carrier-protein] C-acyltransferase (decarboxylating) (EC 2.3.1.180), encoded by KDHFCO_09245 or KDHFCO_09265 or KDHFCO_09475.
- NADP + HMA <=> H+ + NADPH + 3-oxotetradecanoyl-acp in the cytosol. (3R)-3-Hydroxytetradecanoyl-[acyl-carrier-protein]:NADP+ oxidoreductase (EC 2.3.1.86), encoded by KDHFCO_09475.
- H+ + Butyryl-ACP + Malonyl-acyl-carrierprotein- => CO2 + 3-Oxohexanoyl-[acp] + ACP in the cytosol. butyryl-[acyl-carrier protein]:malonyl-[acyl-carrier-protein] C-acyltransferase (decarboxylating) (EC 2.3.1.180), encoded by KDHFCO_09245 or KDHFCO_09265 or KDHFCO_09475.
- NADP + D-3-Hydroxyhexanoyl-[acp] <=> H+ + NADPH + 3-Oxohexanoyl-[acp] in the cytosol. (3R)-3-Hydroxyhexanoyl-[acyl-carrier-protein]:NADP+ oxidoreductase (EC 2.3.1.86), encoded by KDHFCO_09475.
- H+ + Hexanoyl-ACP + Malonyl-acyl-carrierprotein- => CO2 + 3-oxooctanoyl-acp + ACP in the cytosol. hexanoyl-[acyl-carrier protein]:malonyl-[acyl-carrier-protein] C-acyltransferase (decarboxylating) (EC 2.3.1.180), encoded by KDHFCO_09245 or KDHFCO_09265 or KDHFCO_09475.
- NADP + (R)-3-Hydroxyoctanoyl-[acyl-carrier protein] <=> H+ + NADPH + 3-oxooctanoyl-acp in the cytosol. (3R)-3-Hydroxyoctanoyl-[acyl-carrier-protein]:NADP+ oxidoreductase (EC 2.3.1.86), encoded by KDHFCO_09475.
- H+ + NADH + But-2-enoyl-[acyl-carrier protein] => NAD + Butyryl-ACP in the cytosol. Butyryl-[acyl-carrier protein]:malonyl-CoA C-acyltransferase(decarboxylating, oxoacyl- and enoyl-reducing) (EC 1.3.1.9), encoded by KDHFCO_02875 or KDHFCO_09475.
- H+ + NADH + (2E)-Dodecenoyl-[acp] => NAD + Dodecanoyl-ACP in the cytosol. Dodecanoyl-[acyl-carrier protein]:malonyl-CoA C-acyltransferase(decarboxylating, oxoacyl- and enoyl-reducing) (EC 1.3.1.9), encoded by KDHFCO_02875 or KDHFCO_09475.
- D-3-Hydroxyhexanoyl-[acp] <=> H2O + (2E)-Hexenoyl-[acp] in the cytosol. (3R)-3-Hydroxybutanoyl-[acyl-carrier-protein] hydro-lyase (EC 4.2.1.59, 4.2.1.58, 4.2.1.60, 4.2.1.61), encoded by KDHFCO_02870 or KDHFCO_09235 or KDHFCO_09475.
- H+ + NADH + (2E)-Hexenoyl-[acp] => NAD + Hexanoyl-ACP in the cytosol. Hexanoyl-[acyl-carrier protein]:malonyl-CoA C-acyltransferase(decarboxylating, oxoacyl- and enoyl-reducing) (EC 1.3.1.9), encoded by KDHFCO_02875 or KDHFCO_09475.
- H+ + NADPH + (2E)-Hexenoyl-[acp] => NADP + Hexanoyl-ACP in the cytosol. Hexanoyl-[acyl-carrier protein]:oxoacyl- and enoyl-reducing and thioester-hydrolysing) (EC 1.3.1.10, 1.3.1.104, 1.3.1.39), encoded by KDHFCO_02875 or KDHFCO_09475.
- R-3-hydroxypalmitoyl-acyl-carrierprotein- <=> H2O + (2E)-Hexadecenoyl-[acp] in the cytosol. (3R)-3-Hydroxypalmitoyl-[acyl-carrier-protein] hydro-lyase (EC 4.2.1.59, 4.2.1.58, 4.2.1.60, 4.2.1.61), encoded by KDHFCO_02870 or KDHFCO_09235 or KDHFCO_09475.
- H+ + NADH + (2E)-Hexadecenoyl-[acp] => NAD + hexadecanoyl-acp in the cytosol. Hexadecanoyl-[acyl-carrier protein]:malonyl-CoA C-acyltransferase(decarboxylating, oxoacyl- and enoyl-reducing) (EC 1.3.1.9), encoded by KDHFCO_02875 or KDHFCO_09475.
- H+ + NADPH + (2E)-Hexadecenoyl-[acp] => NADP + hexadecanoyl-acp in the cytosol. Hexadecanoyl-[acyl-carrier protein:malonyl-CoA C-acyltransferase(decarboxylating, oxoacyl- and enoyl-reducing and thioester-hydrolysing) (EC 1.3.1.39, 1.3.1.10), encoded by KDHFCO_02875 or KDHFCO_09475.
- (R)-3-Hydroxyoctanoyl-[acyl-carrier protein] => H2O + (2E)-Octenoyl-[acp] in the cytosol. (3R)-3-Hydroxybutanoyl-[acyl-carrier-protein] hydro-lyase (EC 4.2.1.59, 4.2.1.58, 4.2.1.60, 4.2.1.61), encoded by KDHFCO_02870 or KDHFCO_09235 or KDHFCO_09475.
- H+ + NADH + (2E)-Octenoyl-[acp] => NAD + Octanoyl-ACP in the cytosol. Octanoyl-[acyl-carrier protein]:malonyl-CoA C-acyltransferase(decarboxylating, oxoacyl- and enoyl-reducing) (EC 1.3.1.9), encoded by KDHFCO_02875 or KDHFCO_09475.
- H+ + NADPH + (2E)-Octenoyl-[acp] => NADP + Octanoyl-ACP in the cytosol. Octanoyl-[acyl-carrier protein]:malonyl-CoA C-acyltransferase(decarboxylating, oxoacyl- and enoyl-reducing and thioester-hydrolysing) (EC 1.3.1.10, 1.3.1.104, 1.3.1.39), encoded by KDHFCO_02875 or KDHFCO_09475.
- HMA <=> H2O + (2E)-Tetradecenoyl-[acp] in the cytosol. (3R)-3-Hydroxypalmitoyl-[acyl-carrier-protein] hydro-lyase (EC 4.2.1.59, 4.2.1.58, 4.2.1.60, 4.2.1.61), encoded by KDHFCO_02870 or KDHFCO_09235 or KDHFCO_09475.
- H+ + NADH + (2E)-Tetradecenoyl-[acp] => NAD + Myristoyl-ACP in the cytosol. Tetradecanoyl-[acyl-carrier protein]:malonyl-CoA C-acyltransferase(decarboxylating, oxoacyl- and enoyl-reducing) (EC 1.3.1.9), encoded by KDHFCO_02875 or KDHFCO_09475.
- H+ + NADPH + (2E)-Tetradecenoyl-[acp] => NADP + Myristoyl-ACP in the cytosol. Tetradecanoyl-[acyl-carrier protein]:malonyl-CoA C-acyltransferase(decarboxylating, oxoacyl- and enoyl-reducing and thioester-hydrolysing) (EC 1.3.1.39, 1.3.1.10), encoded by KDHFCO_02875 or KDHFCO_09475.
- H+ + NADPH + (2E)-Dodecenoyl-[acp] => NADP + Dodecanoyl-ACP in the cytosol. Dodecanoyl-[acyl-carrier protein]: malonyl-CoA C-acyltransferase(decarboxylating, oxoacyl- and enoyl-reducing and thioester-hydrolysing) (EC 1.3.1.10, 1.3.1.104, 1.3.1.39), encoded by KDHFCO_02875 or KDHFCO_09475.